One subsystem of MGYG000316747.gff (ParkinsonLab/ChickenGIT_modeling), a genome-scale metabolic model of an organism or community that the file does not name: 3 reactions and 14 genes.

1. ATP phosphohydrolase (protein-secreting), EC 7.1.2.2, 3.6.3.14
   H2O + ATP -> H+ + ADP + Phosphate  (cytosol)
   Genes: ((MGYG000316747_5_67903_69387 or MGYG000316747_8_42859_44595) and MGYG000316747_5_70307_71689) or MGYG000316747_1_4888_6216 or MGYG000316747_38_1328_186 or MGYG000316747_44_13612_12782

2. phosphate-transporting ATPase, EC 3.6.3.27, 3.A.1.7.-, 7.3.2.1
   H2O [cytosol] + ATP [cytosol] + Phosphate [extracellular space] -> H+ [cytosol] + ADP [cytosol] + 2 Phosphate [cytosol]
   Genes: MGYG000316747_2_45390_44275 or MGYG000316747_37_4694_3696 or MGYG000316747_38_1328_186 or MGYG000316747_44_13612_12782 or MGYG000316747_5_9823_10932

3. ATP phosphohydrolase (ferric-ion-transporting), EC 3.6.3.30, 7.2.2.e
   H2O [cytosol] + ATP [cytosol] + fe3 [extracellular space] -> H+ [cytosol] + ADP [cytosol] + Phosphate [cytosol] + fe3 [cytosol]
   Genes: MGYG000316747_1_26720_28915 or MGYG000316747_26_22134_23609 or MGYG000316747_2_45429_44467 or MGYG000316747_4_96479_97753 or MGYG000316747_7_2577_1177

Subsystem: arsenate detoxification I